A KEGG organism pathway
Organism: Rhizobium sp. C104 (Prokaryotes > Bacteria > Alphaproteobacteria > Rhizobium)
Genes are placed on KEGG's reference pathway by orthology. The organism may not use every step.
Only part of this genome's gene assignments is listed here.

Reaction sequence 1 (genes listed for only part of it):
1. GTP => Formamidopyrimidine nucleoside triphosphate. Reaction R00428.
2. Formamidopyrimidine nucleoside triphosphate => 2,5-Diaminopyrimidine nucleoside triphosphate. Reaction R05046.
3. 2,5-Diaminopyrimidine nucleoside triphosphate => 2,5-Diamino-6-(5'-triphosphoryl-3',4'-trihydroxy-2'-oxopentyl)-amino-4-oxopyrimidine. Reaction R05048.
4. 2,5-Diamino-6-(5'-triphosphoryl-3',4'-trihydroxy-2'-oxopentyl)-amino-4-oxopyrimidine => 7,8-Dihydroneopterin 3'-triphosphate. Reaction R04639.
5. 7,8-Dihydroneopterin 3'-triphosphate => 6-Carboxy-5,6,7,8-tetrahydropterin. 7,8-Dihydroneopterin 3'-triphosphate + H2O <=> 6-Carboxy-5,6,7,8-tetrahydropterin + Acetaldehyde + Triphosphate (R09959, EC 4.1.2.50). Catalysed by 6-pyruvoyltetrahydropterin/6-carboxytetrahydropterin synthase: queD (MF410_21645).
6. 6-Carboxy-5,6,7,8-tetrahydropterin => 7-Carboxy-7-carbaguanine. 6-Carboxy-5,6,7,8-tetrahydropterin <=> 7-Carboxy-7-carbaguanine + Ammonia (R10002, EC 4.3.99.3). Catalysed by 7-carboxy-7-deazaguanine synthase: queE (MF410_21640).
7. 7-Carboxy-7-carbaguanine => 7-Cyano-7-carbaguanine. 2 ATP + Ammonia + 7-Carboxy-7-carbaguanine <=> 2 AMP + 2 Diphosphate + 7-Cyano-7-carbaguanine (R09978, EC 6.3.4.20). Catalysed by 7-cyano-7-deazaguanine synthase: queC (MF410_34155).
8. 7-Cyano-7-carbaguanine => 7-Aminomethyl-7-carbaguanine. 7-Aminomethyl-7-carbaguanine + 2 NADP+ <=> 7-Cyano-7-carbaguanine + 2 NADPH + 2 H+ (R07605, EC 1.7.1.13). Catalysed by 7-cyano-7-deazaguanine reductase: queF (MF410_02835).

Further reactions:
- 7,8-Dihydroneopterin => 6-(Hydroxymethyl)-7,8-dihydropterin. 7,8-Dihydroneopterin <=> Glycolaldehyde + 6-(Hydroxymethyl)-7,8-dihydropterin (R03504, EC 4.1.2.25). Catalysed by 7,8-dihydroneopterin aldolase/epimerase/oxygenase: folB (MF410_06985).
- 6-(Hydroxymethyl)-7,8-dihydropterin => 6-Hydroxymethyl-7,8-dihydropterin diphosphate. ATP + 6-(Hydroxymethyl)-7,8-dihydropterin <=> AMP + 6-Hydroxymethyl-7,8-dihydropterin diphosphate (R03503, EC 2.7.6.3). Catalysed by 2-amino-4-hydroxy-6-hydroxymethyldihydropteridine diphosphokinase: folK (MF410_06990).
- 6-(Hydroxymethyl)-7,8-dihydropterin => Dihydropteroate. 6-(Hydroxymethyl)-7,8-dihydropterin + 4-Aminobenzoate <=> Dihydropteroate + H2O (R03066, EC 2.5.1.15). Catalysed by dihydropteroate synthase: folP (MF410_06980).
- 6-Hydroxymethyl-7,8-dihydropterin diphosphate => Dihydropteroate. 6-Hydroxymethyl-7,8-dihydropterin diphosphate + 4-Aminobenzoate <=> Diphosphate + Dihydropteroate (R03067, EC 2.5.1.15). Catalysed by dihydropteroate synthase: folP.
- GTP => 2,5-Diamino-6-(5-phospho-D-ribosylamino)pyrimidin-4(3H)-one. GTP + 4 H2O <=> Formate + 2,5-Diamino-6-(5-phospho-D-ribosylamino)pyrimidin-4(3H)-one + 2 Orthophosphate (R00425, EC 3.5.4.25). Catalysed by 3,4-dihydroxy 2-butanone 4-phosphate synthase / GTP cyclohydrolase II: ribB (MF410_14115).
- 7,8-Dihydroneopterin 3'-triphosphate => 6-Pyruvoyltetrahydropterin. 7,8-Dihydroneopterin 3'-triphosphate <=> 6-Pyruvoyltetrahydropterin + Triphosphate (R04286, EC 4.2.3.12). Catalysed by 6-pyruvoyltetrahydropterin/6-carboxytetrahydropterin synthase: queD.
- (8S)-3',8-Cyclo-7,8-dihydroguanosine 5'-triphosphate => Precursor Z. (8S)-3',8-Cyclo-7,8-dihydroguanosine 5'-triphosphate + H2O <=> Precursor Z + Diphosphate (R11372, EC 4.6.1.17). Catalysed by cyclic pyranopterin monophosphate synthase: moaC (MF410_07740).
- Molybdopterin => Adenylated molybdopterin. ATP + Molybdopterin <=> Diphosphate + Adenylated molybdopterin (R09726, EC 2.7.7.75). Catalysed by molybdopterin adenylyltransferase: moaB (MF410_14440).
- 7,8-Dihydroneopterin => 7,8-Dihydroxanthopterin. 7,8-Dihydroneopterin + Oxygen <=> 7,8-Dihydroxanthopterin + Formate + Glycolaldehyde (R11037, EC 1.13.11.81). Catalysed by 7,8-dihydroneopterin aldolase/epimerase/oxygenase: folB.
- 7,8-Dihydroneopterin <=> 7,8-Dihydromonapterin (R11073, EC 5.1.99.8). Catalysed by 7,8-dihydroneopterin aldolase/epimerase/oxygenase: folB.

This pathway is Folate biosynthesis - Rhizobium sp. C104.
KEGG pathway rhic00790
Class: Metabolism > Metabolism of cofactors and vitamins

Modules complete in this genome:
- PreQ1 biosynthesis, GTP => 7-Aminomethyl-7-deazaguanine (M00988)
